iCN718 strain model 470.3774: Starch and sucrose metabolism
Organism: Acinetobacter baumannii strain 470.3774
3 reactions and 2 genes.

1. Trehalose-6-phosphate hydrolase (TRE6PH), EC 3.2.1.122, 3.2.1.93
   H2O + Alpha,alpha'-Trehalose 6-phosphate → D-Glucose 6-phosphate + D-Glucose  (cytosol)

2. Alpha,alpha-trehalose-phosphate synthase (UDP-forming) (TRE6PS), EC 2.4.1.15
   D-Glucose 6-phosphate + UDPglucose ⇌ H+ + Alpha,alpha'-Trehalose 6-phosphate + UDP C9H11N2O12P2  (cytosol)
   Genes: ABAYE3007

3. Trehalose-phosphatase (TRE6PP), EC 3.1.3.12
   H2O + Alpha,alpha'-Trehalose 6-phosphate → Phosphate + Trehalose  (cytosol)
   Genes: ABAYE3006

Genes: ABAYE3007, ABAYE3006